1,4-dimethylbenzene degradation to 4-methylbenzoate in an organism or community that the file does not name
Subsystem of C_beijerinckii_13821 (DriesClose/Validation-PaRMMoSaHN), a genome-scale metabolic model of an organism or community that the file does not name. It holds 9 reactions and 6 genes.

reaction | equation | compartment | EC | gene rule | PMID
4-hydroxybenzaldehyde:NAD+ oxidoreductase | H2O + NAD + p-Hydroxybenzaldehyde ⇌ 2 H+ + NADH + 4-Hydroxybenzoate | cytosol | 1.2.1.64 | EGBHEG_04120 or EGBHEG_26430 or EGBHEG_26450 | -
Benzaldehyde:NAD+ oxidoreductase | H2O + NAD + Benzaldehyde ⇌ 2 H+ + NADH + Benzoate | cytosol | 1.2.1.29 | EGBHEG_04120 or EGBHEG_26430 or EGBHEG_26450 | -
cyclohexanol:NAD+ oxidoreductase | H+ + NADH + Cyclohexanone ⇌ NAD + Hexalin | cytosol | 1.1.1.245 | EGBHEG_18890 | -
Phenylethylalcohol:NAD+ oxidoreductase | NAD + 2-phenylethanol ⇌ H+ + NADH + alpha-Tolualdehyde | cytosol | 1.1.1.1 | EGBHEG_21390 or EGBHEG_23635 | -
4-Hydroxyphenylethanol:NAD+ oxidoreductase | NAD + Tyrosol ⇌ H+ + NADH + 4-Hydroxyphenylacetaldehyde | cytosol | 1.1.1.1 | EGBHEG_21390 or EGBHEG_23635 | -
p-Methylbenzaldehyde:NADP+ oxidoreductase | H2O + NADP + p-Tolualdehyde ⇌ 2 H+ + NADPH + Toluate | cytosol | 1.2.1.28 | EGBHEG_26430 or EGBHEG_26450 | -
rxn03934 | H2O + NADP + o-Tolualdehyde ⇌ 2 H+ + NADPH + o-Toluate | cytosol | 1.2.1.28 | EGBHEG_26430 or EGBHEG_26450 | -
rxn03935 | H2O + NADP + m-Tolualdehyde ⇌ 2 H+ + NADPH + m-toluate | cytosol | 1.2.1.28 | EGBHEG_26430 or EGBHEG_26450 | -
3-hydroxybenzaldehyde:NAD+ oxidoreductase | H2O + NAD + 3-Hydroxybenzaldehyde ⇌ 2 H+ + NADH + 3-Hydroxybenzoate | cytosol | 1.2.1.64 | EGBHEG_04120 or EGBHEG_26430 or EGBHEG_26450 | -